# D-Amino acid metabolism - Geobacillus thermoleovorans CCB_US3_UF5
KEGG pathway gte00470
Organism: Geobacillus thermoleovorans CCB_US3_UF5 (Prokaryotes > Bacteria > Bacilli > Geobacillus)
Derived from the reference map by orthology, which does not show that the pathway is active here.
Only part of this genome's gene assignments is listed here.
Class: Metabolism > Metabolism of other amino acids

[Reactions]
L-Alanine <=> D-Alanine (R00401, EC 5.1.1.1). Catalysed by alanine racemase: GTCCBUS3UF5_2480.
D-Alanine => D-Alanyl-D-alanine. ATP + 2 D-Alanine <=> ADP + Orthophosphate + D-Alanyl-D-alanine (R01150, EC 6.3.2.4). Catalysed by D-alanine-D-alanine ligase: GTCCBUS3UF5_2410.
D-Glutamine => D-Glutamate. D-Glutamine + H2O <=> D-Glutamate + Ammonia (R01579, EC 3.5.1.2). Catalysed by glutaminase: GTCCBUS3UF5_24030; phosphoribosylformylglycinamidine synthase subunit PurQ / glutaminase: GTCCBUS3UF5_3490.
D-Serine <=> Pyruvate. D-Serine <=> Pyruvate + Ammonia (R00221, EC 4.3.1.18). Catalysed by D-serine dehydratase: GTCCBUS3UF5_22270.
